Vitamin B12 metabolism in Burkholderiales bacterium YL45
Subsystem of AGORA2 Burkholderiales bacterium YL45, a genome-scale metabolic model of Burkholderiales bacterium YL45, version 2.01. It holds 7 reactions and 2 genes.

1. Cobinamide adenyltransferase, EC 2.5.1.17
   ATP + Cobinamide + H+ <=> Adenosyl cobinamide + triphosphate(5-)  (cytosol)

2. Adenosyl cobinamide kinase, EC 2.7.1.156
   Adenosyl cobinamide + ATP => Adenosyl cobinamide phosphate + ADP + H+  (cytosol)

3. Adenosyl cobinamide phosphate guanyltransferase, EC 2.7.1.156
   Adenosyl cobinamide phosphate + GTP + H+ => Adenosine-GDP-cobinamide + Diphosphate  (cytosol)

4. Adenosylcobalamin 5-phosphate synthase, EC 3.1.3.73
   Adenosine-GDP-cobinamide + N1-(alpha-D-ribosyl)-5,6-dimethylbenzimidazole => Adenosylcobalamin + GMP + H+  (cytosol)

5. Oxygen Independent coproporphyrinogen-III oxidase, EC 1.3.99.22
   2 S-Adenosyl-L-methionine + Coproporphyrinogen III => 2 CO2 + 2 5-Deoxyadenosine + 2 L-methionine + Protoporphyrinogen IX  (cytosol)
   Genes: A4V04_RS00740

6. protoporphyrinogen oxidase (anaerobic), EC 1.3.3.4
   3 Fumarate + Protoporphyrinogen IX => Protoporphyrin + 3 Succinate  (cytosol)
   Genes: A4V04_RS12340

7. alpha-ribazole 5-phosphate phosphatase, EC 3.1.3.-
   N1-(5-Phospho-alpha-D-ribosyl)-5,6-dimethylbenzimidazole + H2O => phosphate + N1-(alpha-D-ribosyl)-5,6-dimethylbenzimidazole  (cytosol)